Pyrimidine metabolism in an organism or community that the file does not name
Subsystem of SRR9205599.asm1 (Gibbons-Lab/2021_microbiome_course_data), a genome-scale metabolic model of an organism or community that the file does not name. It holds 20 reactions and 8 genes.
The model file names no subsystems; reactions are grouped by the subsystem or pathway that their identifiers have in BiGG, VMH, KEGG or MetaCyc, so a group may be only a fragment of its pathway.

1. DATP:cytidine 5'-phosphotransferase (DATCY), EC 2.7.1.48
   Cytidine + DATP => CMP + DADP + H+  (cytosol)
   Genes: k141_33_42

2. DATP:uridine 5'-phosphotransferase (DATUP), EC 2.7.1.48
   DATP + Uridine => DADP + H+ + UMP  (cytosol)
   Genes: k141_33_42

3. DCMP deaminase (DCMPDA), EC 3.5.4.12
   DCMP + H2O + H+ => DUMP + Ammonium  (cytosol)
   Genes: k141_144_31 or k141_39_146

4. DGTP:cytidine 5'-phosphotransferase (DGTCY), EC 2.7.1.48
   Cytidine + DGTP => CMP + DGDP + H+  (cytosol)
   Genes: k141_33_42

5. DGTP:uridine 5'-phosphotransferase (DGTUP), EC 2.7.1.48
   DGTP + Uridine => DGDP + H+ + UMP  (cytosol)
   Genes: k141_33_42

6. Dihydropyrimidinase (DHPD), EC 3.5.2.2
   5,6-dihydrouracil + H2O => N-Carbamoyl-beta-alanine + H+  (cytosol)
   Genes: k141_80_4

7. Beta-ureidopropionase (BUPN), EC 3.5.1.6
   N-Carbamoyl-beta-alanine + H2O + 2 H+ => Beta-Alanine + CO2 + Ammonium  (cytosol)
   Genes: k141_50_11

8. DTTP:cytidine 5'-phosphotransferase (DTTGY), EC 2.7.1.48
   Cytidine + DTTP => CMP + DTDP + H+  (cytosol)
   Genes: k141_33_42

9. DTTP:uridine 5'-phosphotransferase (DTTUP), EC 2.7.1.48
   DTTP + Uridine => DTDP + H+ + UMP  (cytosol)
   Genes: k141_33_42

10. RNTR3_2
   CTP + Reduced FMN => DCTP + FMN C17H19N4O9P + H2O  (cytosol)
   Genes: k141_125_49

11. DCTP:cytidine 5'-phosphotransferase (DCTCP), EC 2.7.1.48
   Cytidine + DCTP => CMP + DCDP + H+  (cytosol)
   Genes: k141_33_42

12. DCTP:uridine 5'-phosphotransferase (DCTUP), EC 2.7.1.48
   DCTP + Uridine => DCDP + H+ + UMP  (cytosol)
   Genes: k141_33_42

13. RNTR4_2
   Reduced FMN + UTP => DUTP + FMN C17H19N4O9P + H2O  (cytosol)
   Genes: k141_125_49

14. DUTP:cytidine 5'-phosphotransferase (DUTCP), EC 2.7.1.48
   Cytidine + DUTP <=> CMP + DUDP + H+  (cytosol)
   Genes: k141_33_42

15. DUTP:uridine 5'-phosphotransferase (DUTUP), EC 2.7.1.48
   DUTP + Uridine => DUDP + H+ + UMP  (cytosol)
   Genes: k141_33_42

16. UTP:cytidine 5'-phosphotransferase (UTCY), EC 2.7.1.48
   Cytidine + UTP => CMP + H+ + UDP  (cytosol)
   Genes: k141_33_42

17. UTP:uridine 5'-phosphotransferase (UTUP), EC 2.7.1.48
   Uridine + UTP => H+ + UDP + UMP  (cytosol)
   Genes: k141_33_42

18. ITP:cytidine 5'-phosphotransferase (ITCY), EC 2.7.1.48
   Cytidine + ITP => CMP + H+ + IDP  (cytosol)
   Genes: k141_33_42 or k141_80_59

19. Pyruvate kinase(5) (PYK5), EC 2.7.1.40
   H+ + IDP + Phosphoenolpyruvate => ITP + Pyruvate  (cytosol)
   Genes: k141_28_34

20. Uridine kinase (ITP:Uridine) (URIK3), EC 2.7.1.48
   ITP + Uridine => H+ + IDP + UMP  (cytosol)
   Genes: k141_33_42 or k141_80_59